Organism: Mus musculus
Category: Metabolite Pathway / Metabolic
Propagated by homology from SMP0041776

## Steps
1. NADH + Dihydroxyacetone phosphate + Hydrogen Ion => NAD + Glycerol 3-phosphate; catalysed by Glycerol-3-phosphate dehydrogenase [NAD(+)], cytoplasmic (Gpd1)
2. Isodocosanoyl-CoA + Glycerol 3-phosphate => Coenzyme A + LPA(i-22:0/0:0); catalysed by Glycerol-3-phosphate acyltransferase 1, mitochondrial (Gpam)
3. Transport: LPA(i-22:0/0:0) [Mitochondrial Outer Membrane] => LPA(i-22:0/0:0) [Endoplasmic Reticulum Membrane]
4. Heptadecanoyl-CoA + LPA(i-22:0/0:0) => Coenzyme A + PA(i-22:0/17:0); catalysed by 1-acyl-sn-glycerol-3-phosphate acyltransferase beta (Agpat2)
5. Water + PA(i-22:0/17:0) => DG(i-22:0/17:0/0:0) + Phosphate; catalysed by Phosphatidate phosphatase LPIN1 (Lpin1)
6. DG(i-22:0/17:0/0:0) + Isoheptadecanoyl-CoA => Coenzyme A + TG(i-22:0/17:0/i-17:0); catalysed by Diacylglycerol O-acyltransferase 1 (Dgat1)

## Linked pathways
Glycolysis via Dihydroxyacetone phosphate

## Proteins
Diacylglycerol O-acyltransferase 1 (Dgat1, Q9Z2A7); Glycerol-3-phosphate acyltransferase 1, mitochondrial (Gpam, Q61586); Phosphatidate phosphatase LPIN1 (Lpin1, Q91ZP3); 1-acyl-sn-glycerol-3-phosphate acyltransferase beta (Agpat2, Q8K3K7); Glycerol-3-phosphate dehydrogenase [NAD(+)], cytoplasmic (Gpd1, P13707)

## Metabolites
Coenzyme A; DG(i-22:0/17:0/0:0); Dihydroxyacetone phosphate; Glycerol 3-phosphate; Heptadecanoyl-CoA; Hydrogen Ion; Isodocosanoyl-CoA; Isoheptadecanoyl-CoA; LPA(i-22:0/0:0); NAD; NADH; PA(i-22:0/17:0); Phosphate; TG(i-22:0/17:0/i-17:0); Water

## Summary
A triglyceride (TG, triacylglycerol, TAG, or triacylglyceride) is an ester derived from glycerol and three fatty acids. Triglycerides are the main constituents of body fat in humans and other animals, as well as vegetable fat. They are also present in the blood to enable the bidirectional transference of adipose fat and blood glucose from the liver, and are a major component of human skin oils (Wikipedia). De novo biosynthesis of triglycerides is also known as the phosphatidic acid pathway, and it is mainly associated with the liver and adipose tissue. All membrane-localized enzymes are coloured dark green in the image. First, dihydroxyacetone phosphate (or glycerone phosphate) from glycolysis is used by the cytosolic enzyme glycerol-3-phosphate dehydrogenase [NAD(+)] to synthesize sn-glycerol 3-phosphate. Second, the mitochondrial outer membrane enzyme glycerol-3-phosphate acyltransferase esterifies an acyl-group to the sn-1 position of sn-glycerol 3-phosphate to form 1-acyl-sn-glycerol 3-phosphate (lysophosphatidic acid or LPA). The next three steps are localized to the endoplasmic reticulum membrane. The enzyme 1-acyl-sn-glycerol-3-phosphate acyltransferase converts LPA into phosphatidic acid (1,2-diacyl-sn-glycerol 3-phosphate) by esterifying an acyl-group to the sn-2 position of the glycerol backbone. Next, magnesium-dependent phosphatidate phosphatase catalyzes the conversion of phosphatidic acid into diacylglycerol. Last, the enzyme diacylglycerol O-acyltransferase synthesizes triacylglycerol from diacylglycerol and a fatty acyl-CoA.

## References
PMID 8944226, PMID 3027100, PMID 3755721, PMID 3015943, PMID 11792863, PMID 11138012, PMID 16141072

Pathway: De Novo Triacylglycerol Biosynthesis TG(i-22:0/17:0/i-17:0) (SMP0104272, PW105312)